A KEGG organism pathway
Organism: Strix uralensis (Ural owl) (Eukaryotes > Animals > Birds > Strigiformes)
Derived from the reference map by orthology, which does not show that the pathway is active here.
Only part of this genome's gene assignments is listed here. (part 1 of 2)

Reaction sequence 1
(1) Acetyl-CoA <=> Acetoacetyl-CoA. 2 Acetyl-CoA <=> CoA + Acetoacetyl-CoA (R00238, EC 2.3.1.16, 2.3.1.9). Catalysed by acetyl-CoA C-acetyltransferase: ACAT1 (141939758), ACAT2 (141940996); acetyl-CoA acyltransferase 2: ACAA2 (141937696); acetyl-CoA acyltransferase: HADHB (141940403); acetyl-CoA acyltransferase 1: ACAA1 (141943836).
(2) Acetoacetyl-CoA + Acetyl-CoA <=> (S)-3-Hydroxy-3-methylglutaryl-CoA. (S)-3-Hydroxy-3-methylglutaryl-CoA + CoA <=> Acetyl-CoA + H2O + Acetoacetyl-CoA (R01978, EC 2.3.3.10). Catalysed by hydroxymethylglutaryl-CoA synthase: HMGCS1 (141938198), HMGCS2 (141946845).
(3) (S)-3-Hydroxy-3-methylglutaryl-CoA <=> (R)-Mevalonate. (R)-Mevalonate + CoA + 2 NADP+ <=> (S)-3-Hydroxy-3-methylglutaryl-CoA + 2 NADPH + 2 H+ (R02082, EC 1.1.1.34). Catalysed by hydroxymethylglutaryl-CoA reductase (NADPH): HMGCR (141938315).
(4) (R)-Mevalonate <=> (R)-5-Phosphomevalonate. ATP + (R)-Mevalonate <=> ADP + (R)-5-Phosphomevalonate (R02245, EC 2.7.1.36). Catalysed by mevalonate kinase: MVK (141951457).
(5) (R)-5-Phosphomevalonate <=> (R)-5-Diphosphomevalonate. ATP + (R)-5-Phosphomevalonate <=> ADP + (R)-5-Diphosphomevalonate (R03245, EC 2.7.4.2). Catalysed by phosphomevalonate kinase: PMVK (141936258).
(6) (R)-5-Diphosphomevalonate <=> Isopentenyl diphosphate. ATP + (R)-5-Diphosphomevalonate <=> ADP + Orthophosphate + Isopentenyl diphosphate + CO2 (R01121, EC 4.1.1.33). Catalysed by diphosphomevalonate decarboxylase: MVD (141948581).
(7) Isopentenyl diphosphate <=> Dimethylallyl diphosphate (R01123, EC 5.3.3.2). Catalysed by isopentenyl-diphosphate Delta-isomerase: 141943266.

Reaction sequence 2 (genes listed for only part of it)
(1) Glycine <=> 5-Aminolevulinate. Succinyl-CoA + Glycine <=> 5-Aminolevulinate + CoA + CO2 (R00830, EC 2.3.1.37). Catalysed by 5-aminolevulinate synthase: ALAS1 (141947856).
(2) 5-Aminolevulinate <=> Porphobilinogen. 2 5-Aminolevulinate <=> Porphobilinogen + 2 H2O (R00036, EC 4.2.1.24). Catalysed by porphobilinogen synthase: ALAD (141953002).
(3) Porphobilinogen <=> Hydroxymethylbilane. 4 Porphobilinogen + H2O <=> Hydroxymethylbilane + 4 Ammonia (R00084, EC 2.5.1.61). Catalysed by hydroxymethylbilane synthase: HMBS (141954894).
(4) Hydroxymethylbilane <=> Uroporphyrinogen III. Hydroxymethylbilane <=> Uroporphyrinogen III + H2O (R03165, EC 4.2.1.75). Catalysed by uroporphyrinogen-III synthase: UROS (141946168).
(5) Uroporphyrinogen III <=> Coproporphyrinogen III. Uroporphyrinogen III <=> Coproporphyrinogen III + 4 CO2 (R03197, EC 4.1.1.37). Catalysed by uroporphyrinogen decarboxylase: UROD (141946440).
(6) Coproporphyrinogen III <=> Protoporphyrinogen IX. Coproporphyrinogen III + Oxygen <=> Protoporphyrinogen IX + 2 CO2 + 2 H2O (R03220, EC 1.3.3.3). Catalysed by coproporphyrinogen III oxidase: CPOX (141935699).
(7) Protoporphyrinogen IX <=> Protoporphyrin. Reaction R03222.
(8) Protoporphyrin <=> Heme. Protoporphyrin + Fe2+ <=> Heme + 2 H+ (R00310, EC 4.98.1.1). Catalysed by protoporphyrin/coproporphyrin ferrochelatase: FECH (141938161).

Reaction sequence 3
(1) Dimethylallyl diphosphate + Isopentenyl diphosphate <=> Geranyl diphosphate. Dimethylallyl diphosphate + Isopentenyl diphosphate <=> Diphosphate + Geranyl diphosphate (R01658, EC 2.5.1.1). Catalysed by farnesyl diphosphate synthase: FDPS (141936437); geranylgeranyl diphosphate synthase, type III: GGPS1 (141941079).
(2) Geranyl diphosphate + Isopentenyl diphosphate <=> trans,trans-Farnesyl diphosphate. Geranyl diphosphate + Isopentenyl diphosphate <=> Diphosphate + trans,trans-Farnesyl diphosphate (R02003, EC 2.5.1.10). Catalysed by farnesyl diphosphate synthase: FDPS; geranylgeranyl diphosphate synthase, type III: GGPS1.
(3) trans,trans-Farnesyl diphosphate + Isopentenyl diphosphate <=> Geranylgeranyl diphosphate. trans,trans-Farnesyl diphosphate + Isopentenyl diphosphate <=> Diphosphate + Geranylgeranyl diphosphate (R02061, EC 2.5.1.29). Catalysed by geranylgeranyl diphosphate synthase, type III: GGPS1.

Reaction sequence 4 (genes listed for only part of it)
(1) trans,trans-Farnesyl diphosphate <=> Presqualene diphosphate. 2 trans,trans-Farnesyl diphosphate <=> Diphosphate + Presqualene diphosphate (R00702, EC 2.5.1.21). Catalysed by farnesyl-diphosphate farnesyltransferase: FDFT1 (141940452).
(2) Presqualene diphosphate <=> Squalene. Presqualene diphosphate + NADPH + H+ <=> Diphosphate + Squalene + NADP+ (R02872, EC 2.5.1.21). Catalysed by farnesyl-diphosphate farnesyltransferase: FDFT1.
(3) Squalene <=> (S)-2,3-Epoxysqualene. Squalene + Oxygen + [Reduced NADPH---hemoprotein reductase] <=> (S)-2,3-Epoxysqualene + [Oxidized NADPH---hemoprotein reductase] + H2O (R02874, EC 1.14.14.17). Catalysed by squalene monooxygenase: SQLE (141951469).
(4) (S)-2,3-Epoxysqualene <=> Lanosterol (R03199, EC 5.4.99.7). Catalysed by lanosterol synthase: LSS (141945031).
(5) Lanosterol <=> 4,4-Dimethyl-5alpha-cholesta-8,14,24-trien-3beta-ol. Lanosterol + 3 [Reduced NADPH---hemoprotein reductase] + 3 Oxygen <=> 4,4-Dimethyl-5alpha-cholesta-8,14,24-trien-3beta-ol + Formate + 3 [Oxidized NADPH---hemoprotein reductase] + 4 H2O (R05640, EC 1.14.14.154). Catalysed by sterol 14alpha-demethylase: CYP51A1 (141941760).
(6) 4,4-Dimethyl-5alpha-cholesta-8,14,24-trien-3beta-ol <=> 14-Demethyllanosterol. 14-Demethyllanosterol + NADP+ <=> 4,4-Dimethyl-5alpha-cholesta-8,14,24-trien-3beta-ol + NADPH + H+ (R05639, EC 1.3.1.70). Catalysed by Delta14-sterol reductase (lamin-B receptor): LBR (141941317).
(7) 14-Demethyllanosterol <=> 4alpha-Methylzymosterol-4-carboxylate. 14-Demethyllanosterol + 6 Ferrocytochrome b5 + 3 Oxygen + 6 H+ <=> 4alpha-Methylzymosterol-4-carboxylate + 6 Ferricytochrome b5 + 4 H2O (R07509, EC 1.14.18.9). Catalysed by methylsterol monooxygenase: MSMO1 (141942708).
(8) 4alpha-Methylzymosterol-4-carboxylate <=> 3-Keto-4-methylzymosterol. 4alpha-Methylzymosterol-4-carboxylate + NADP+ <=> 3-Keto-4-methylzymosterol + NADPH + H+ + CO2 (R07494, EC 1.1.1.170). Catalysed by sterol-4alpha-carboxylate 3-dehydrogenase (decarboxylating): NSDHL (141949329).
(9) 3-Keto-4-methylzymosterol <=> 4alpha-Methylzymosterol. 3-Keto-4-methylzymosterol + NADPH + H+ <=> 4alpha-Methylzymosterol + NADP+ (R07495, EC 1.1.1.270). Catalysed by 17beta-estradiol 17-dehydrogenase / 3beta-hydroxysteroid 3-dehydrogenase: HSD17B7 (141946652).
(10) 4alpha-Methylzymosterol <=> 4alpha-Carboxy-5alpha-cholesta-8,24-dien-3beta-ol. 4alpha-Methylzymosterol + 6 Ferrocytochrome b5 + 3 Oxygen + 6 H+ <=> 4alpha-Carboxy-5alpha-cholesta-8,24-dien-3beta-ol + 6 Ferricytochrome b5 + 4 H2O (R12403, EC 1.14.18.9). Catalysed by methylsterol monooxygenase: MSMO1.
(11) 4alpha-Carboxy-5alpha-cholesta-8,24-dien-3beta-ol <=> Zymosterone. 4alpha-Carboxy-5alpha-cholesta-8,24-dien-3beta-ol + NADP+ <=> Zymosterone + NADPH + H+ + CO2 (R12404, EC 1.1.1.170). Catalysed by sterol-4alpha-carboxylate 3-dehydrogenase (decarboxylating): NSDHL.
(12) Zymosterone <=> Zymosterol. Zymosterone + NADPH + H+ <=> Zymosterol + NADP+ (R12405, EC 1.1.1.270). Catalysed by 17beta-estradiol 17-dehydrogenase / 3beta-hydroxysteroid 3-dehydrogenase: HSD17B7.
(13) Zymosterol <=> Fecosterol. Reaction R04427.
(14) Fecosterol => Episterol. Reaction R07497.
(15) Episterol <=> 5-Dehydroepisterol. Episterol + 2 Ferrocytochrome b5 + Oxygen + 2 H+ <=> 5-Dehydroepisterol + 2 Ferricytochrome b5 + 2 H2O (R07491, EC 1.14.19.20). Catalysed by Delta7-sterol 5-desaturase: SC5D (141935115).
(16) 5-Dehydroepisterol <=> Ergosta-5,7,22,24(28)-tetraen-3beta-ol. Reaction R07506.
(17) Ergosta-5,7,22,24(28)-tetraen-3beta-ol <=> Ergosterol. Reaction R05641.
(18) Ergosterol => Vitamin D2. Ergosterol + hn <=> Vitamin D2 (R03677). Non-enzymatic.

Reaction sequence 5 (genes listed for only part of it)
(1) D-Ribulose 1,5-bisphosphate <=> 2-Phosphoglycolate + 3-Phospho-D-glycerate. Reaction R03140.
(2) 2-Phosphoglycolate <=> Glycolate. 2-Phosphoglycolate + H2O <=> Glycolate + Orthophosphate (R01334, EC 3.1.3.18). Catalysed by phosphoglycolate phosphatase: PGP (141950825).
(3) Glycolate + Oxygen <=> Glyoxylate + Hydrogen peroxide (R00475, EC 1.1.3.15). Catalysed by (S)-2-hydroxy-acid oxidase: HAO2 (141940069), HAO1 (141941540).
(4) Hydrogen peroxide <=> Oxygen. 2 Hydrogen peroxide <=> Oxygen + 2 H2O (R00009, EC 1.11.1.6). Catalysed by catalase: CAT (141950027).
(5) From the product of step 3: Glyoxylate + L-Glutamate <=> 2-Oxoglutarate + Glycine. Glycine + 2-Oxoglutarate <=> Glyoxylate + L-Glutamate (R00372, EC 2.6.1.44). Catalysed by alanine-glyoxylate transaminase / (R)-3-amino-2-methylpropionate-pyruvate transaminase: AGXT2 (141937597); alanine-glyoxylate transaminase / serine-glyoxylate transaminase / serine-pyruvate transaminase: AGXT (141947309).
Alternative to step 5: Glyoxylate => Glycine. L-Alanine + Glyoxylate <=> Pyruvate + Glycine (R00369, EC 2.6.1.44). Catalysed by alanine-glyoxylate transaminase / (R)-3-amino-2-methylpropionate-pyruvate transaminase: AGXT2; alanine-glyoxylate transaminase / serine-glyoxylate transaminase / serine-pyruvate transaminase: AGXT.
(6) Glycine <=> L-Serine. 5,10-Methylenetetrahydrofolate + Glycine + H2O <=> Tetrahydrofolate + L-Serine (R00945, EC 2.1.2.1). Catalysed by glycine hydroxymethyltransferase: SHMT2 (141936629), SHMT1 (141950942).
(7) L-Serine + Glyoxylate <=> Hydroxypyruvate + Glycine (R00588, EC 2.6.1.45). Catalysed by alanine-glyoxylate transaminase / serine-glyoxylate transaminase / serine-pyruvate transaminase: AGXT.
(8) Hydroxypyruvate <=> D-Glycerate. D-Glycerate + NAD+ <=> Hydroxypyruvate + NADH + H+ (R01388, EC 1.1.1.81). Catalysed by glyoxylate/hydroxypyruvate reductase: GRHPR (141938017). Alternatively: D-Glycerate + NADP+ <=> Hydroxypyruvate + NADPH + H+ (R01392, EC 1.1.1.79, 1.1.1.81). Catalysed by glyoxylate/hydroxypyruvate reductase: GRHPR.
(9) D-Glycerate <=> 3-Phospho-D-glycerate. Reaction R01514.
(10) From the product of step 7: Glycine <=> Ammonia. Glycine + Tetrahydrofolate + NAD+ <=> 5,10-Methylenetetrahydrofolate + Ammonia + CO2 + NADH + H+ (R01221, EC 1.4.1.27). Catalysed by dihydrolipoyl dehydrogenase: DLD (141944044); glycine cleavage system T protein (aminomethyltransferase): AMT (141947920); glycine cleavage system H protein: GCSH (141948609).

Reaction sequence 6 (genes listed for only part of it)
(1) Acetyl-CoA + Oxaloacetate <=> Citrate. Citrate + CoA <=> Acetyl-CoA + H2O + Oxaloacetate (R00351, EC 2.3.3.1). Catalysed by citrate synthase: CS (141936767).
(2) Citrate <=> cis-Aconitate. Citrate <=> cis-Aconitate + H2O (R01325, EC 4.2.1.3). Catalysed by aconitate hydratase: ACO1 (141937475), ACO2 (141944457).
(3) cis-Aconitate <=> Isocitrate. Isocitrate <=> cis-Aconitate + H2O (R01900, EC 4.2.1.3). Catalysed by aconitate hydratase: ACO1, ACO2.
(4) Isocitrate <=> Glyoxylate. Reaction R00479.
(5) Acetyl-CoA + Glyoxylate => (S)-Malate. Reaction R00472 or R00473 then R10612.
(6) (S)-Malate <=> Oxaloacetate. (S)-Malate + NAD+ <=> Oxaloacetate + NADH + H+ (R00342, EC 1.1.1.37). Catalysed by malate dehydrogenase: MDH1 (141941482); malate dehydrogenase: MDH2 (141952465).

Reaction sequence 7 (genes listed for only part of it)
(1) Ammonia <=> L-Glutamine. ATP + L-Glutamate + Ammonia <=> ADP + Orthophosphate + L-Glutamine (R00253, EC 6.3.1.2). Catalysed by glutamine synthetase: GLUL (141946707), 141953106.
(2) L-Glutamine <=> Carbamoyl phosphate. 2 ATP + L-Glutamine + HCO3- + H2O <=> 2 ADP + Orthophosphate + L-Glutamate + Carbamoyl phosphate (R00575, EC 6.3.5.5). Catalysed by carbamoyl-phosphate synthase / aspartate carbamoyltransferase / dihydroorotase: CAD (141940377).
(3) Carbamoyl phosphate <=> L-Citrulline. Carbamoyl phosphate + L-Ornithine <=> Orthophosphate + L-Citrulline (R01398, EC 2.1.3.3). Catalysed by ornithine carbamoyltransferase: OTC (141940143).
(4) L-Citrulline <=> N-(L-Arginino)succinate. ATP + L-Citrulline + L-Aspartate <=> AMP + Diphosphate + N-(L-Arginino)succinate (R01954, EC 6.3.4.5). Catalysed by argininosuccinate synthase: ASS1 (141953109).
(5) N-(L-Arginino)succinate <=> L-Arginine. Reaction R01086.
(6) L-Arginine <=> CO2 + Ammonia. Reaction R13308.

Further reactions
Obtusifoliol <=> 4alpha-Methyl-5alpha-ergosta-8,14,24(28)-trien-3beta-ol. Obtusifoliol + 3 [Reduced NADPH---hemoprotein reductase] + 3 Oxygen <=> 4alpha-Methyl-5alpha-ergosta-8,14,24(28)-trien-3beta-ol + Formate + 3 [Oxidized NADPH---hemoprotein reductase] + 4 H2O (R05731, EC 1.14.14.154). Catalysed by sterol 14alpha-demethylase: CYP51A1.
4alpha-Methylfecosterol <=> 24-Methylenelophenol (R07484, EC 5.3.3.5). Catalysed by cholestenol Delta-isomerase: EBP (141938666).
Delta7-Avenasterol <=> 5-Dehydroavenasterol. Delta7-Avenasterol + 2 Ferrocytochrome b5 + Oxygen + 2 H+ <=> 5-Dehydroavenasterol + 2 Ferricytochrome b5 + 2 H2O (R07486, EC 1.14.19.20). Catalysed by Delta7-sterol 5-desaturase: SC5D.
5-Dehydroavenasterol <=> Isofucosterol (R07487, EC 1.3.1.21). Catalysed by 7-dehydrocholesterol reductase: DHCR7 (141950280).
Isofucosterol <=> beta-Sitosterol. Isofucosterol + NADPH + H+ <=> beta-Sitosterol + NADP+ (R07488, EC 1.3.1.-). Catalysed by Delta24-sterol reductase: DHCR24 (141946342).
5-Dehydroepisterol <=> 24-Methylenecholesterol (R07492, EC 1.3.1.21). Catalysed by 7-dehydrocholesterol reductase: DHCR7.
24-Methylenecholesterol <=> Campesterol. 24-Methylenecholesterol + NADPH + H+ <=> Campesterol + NADP+ (R07493, EC 1.3.1.-). Catalysed by Delta24-sterol reductase: DHCR24.
OPC8-CoA <=> trans-2-Enoyl-OPC8-CoA. OPC8-CoA + FAD <=> trans-2-Enoyl-OPC8-CoA + FADH2 (R07888, EC 1.3.3.6). Catalysed by acyl-CoA oxidase: ACOX3 (141942448), ACOX1 (141952261).
3-Oxo-OPC8-CoA <=> OPC6-CoA. OPC6-CoA + Acetyl-CoA <=> CoA + 3-Oxo-OPC8-CoA (R07891, EC 2.3.1.16). Catalysed by acetyl-CoA acyltransferase 1: ACAA1.
OPC6-CoA <=> trans-2-Enoyl-OPC6-CoA. OPC6-CoA + FAD <=> trans-2-Enoyl-OPC6-CoA + FADH2 (R07892, EC 1.3.3.6). Catalysed by acyl-CoA oxidase: ACOX3, ACOX1.
3-Oxo-OPC6-CoA <=> OPC4-CoA. OPC4-CoA + Acetyl-CoA <=> CoA + 3-Oxo-OPC6-CoA (R07895, EC 2.3.1.16). Catalysed by acetyl-CoA acyltransferase 1: ACAA1.
OPC4-CoA <=> trans-2-Enoyl-OPC4-CoA. OPC4-CoA + FAD <=> trans-2-Enoyl-OPC4-CoA + FADH2 (R07896, EC 1.3.3.6). Catalysed by acyl-CoA oxidase: ACOX3, ACOX1.
3-Oxo-OPC4-CoA <=> (+)-7-Isojasmonic acid CoA. (+)-7-Isojasmonic acid CoA + Acetyl-CoA <=> CoA + 3-Oxo-OPC4-CoA (R07899, EC 2.3.1.16). Catalysed by acetyl-CoA acyltransferase 1: ACAA1.
3-Methyl-2-oxobutanoic acid <=> L-Valine. L-Valine + 2-Oxoglutarate <=> 3-Methyl-2-oxobutanoic acid + L-Glutamate (R01214, EC 2.6.1.42). Catalysed by branched-chain amino acid aminotransferase: BCAT1 (141944603).
(S)-3-Methyl-2-oxopentanoic acid <=> L-Isoleucine. L-Isoleucine + 2-Oxoglutarate <=> (S)-3-Methyl-2-oxopentanoic acid + L-Glutamate (R02199, EC 2.6.1.42). Catalysed by branched-chain amino acid aminotransferase: BCAT1.
L-Glutamate <=> L-Glutamyl-tRNA(Glu). tRNA(Glu) + L-Glutamate + ATP <=> L-Glutamyl-tRNA(Glu) + Diphosphate + AMP (R05578, EC 6.1.1.17). Catalysed by glutamyl-tRNA synthetase: EARS2 (141950648); bifunctional glutamyl/prolyl-tRNA synthetase: EPRS1 (141941289).
Riboflavin <=> FMN. ATP + Riboflavin <=> ADP + FMN (R00549, EC 2.7.1.26). Catalysed by riboflavin kinase: RFK (141937489).
FMN <=> FAD. ATP + FMN <=> Diphosphate + FAD (R00161, EC 2.7.7.2). Catalysed by FAD synthetase: FLAD1 (141936409).
4-Hydroxybenzoate + all-trans-Polyprenyl diphosphate <=> 4-Hydroxy-3-polyprenylbenzoate. all-trans-Polyprenyl diphosphate + 4-Hydroxybenzoate <=> 4-Hydroxy-3-polyprenylbenzoate + Diphosphate (R05000, EC 2.5.1.39). Catalysed by 4-hydroxybenzoate polyprenyltransferase: COQ2 (141943018).
2-Methoxy-6-all-trans-polyprenyl-1,4-benzoquinol <=> 5-Methoxy-2-methyl-3-(all-trans-polyprenyl)benzene-1,4-diol. S-Adenosyl-L-methionine + 2-Methoxy-6-all-trans-polyprenyl-1,4-benzoquinol <=> S-Adenosyl-L-homocysteine + 5-Methoxy-2-methyl-3-(all-trans-polyprenyl)benzene-1,4-diol (R09737, EC 2.1.1.201). Catalysed by 2-methoxy-6-polyprenyl-1,4-benzoquinol methylase: COQ5 (141951050).
D-Mannose 6-phosphate <=> D-Mannose 1-phosphate (R01818, EC 5.4.2.8). Catalysed by phosphomannomutase: PMM1 (141944453), PMM2 (141950933).
D-Mannose 1-phosphate <=> GDP-mannose. GTP + D-Mannose 1-phosphate <=> Diphosphate + GDP-mannose (R00885, EC 2.7.7.13). Catalysed by mannose-1-phosphate guanylyltransferase: GMPPA (141945347), GMPPB (141947929).
L-Methionine <=> S-Adenosyl-L-methionine. Orthophosphate + Diphosphate + S-Adenosyl-L-methionine <=> ATP + L-Methionine + H2O (R00177, EC 2.5.1.6). Catalysed by S-adenosylmethionine synthetase: MAT2A (141935624), MAT1A (141945826), MAT2B (141949555).
L-Tryptophan <=> Tryptamine. L-Tryptophan <=> Tryptamine + CO2 (R00685, EC 4.1.1.105, 4.1.1.28). Catalysed by aromatic-L-amino-acid/L-tryptophan decarboxylase: DDC (141945984).
Amylose <=> Starch (R02110, EC 2.4.1.18). Catalysed by 1,4-alpha-glucan branching enzyme: GBE1 (141938856).
L-Aspartate <=> beta-Alanine. L-Aspartate <=> beta-Alanine + CO2 (R00489, EC 4.1.1.15). Catalysed by glutamate decarboxylase: GAD2 (141942675), GAD1 (141945289).
dTDP-glucose <=> dTDP-4-oxo-6-deoxy-D-glucose. dTDP-glucose <=> dTDP-4-oxo-6-deoxy-D-glucose + H2O (R06513, EC 4.2.1.46). Catalysed by dTDP-glucose 4,6-dehydratase: TGDS (141939524).
Phenylpyruvate <=> L-Phenylalanine. L-Phenylalanine + 2-Oxoglutarate <=> Phenylpyruvate + L-Glutamate (R00694, EC 2.6.1.1, 2.6.1.5). Catalysed by tyrosine aminotransferase: TAT (141948751); aspartate aminotransferase, cytoplasmic: GOT1 (141946000); aspartate aminotransferase, mitochondrial: GOT2 (141948637).
24-Methylenecholesterol <=> 24-epi-Campesterol. 24-Methylenecholesterol + NADPH + H+ <=> 24-epi-Campesterol + NADP+ (R11096, EC 1.3.1.-). Catalysed by Delta24-sterol reductase: DHCR24.
trans,trans-Farnesyl diphosphate <=> ditrans,polycis-Polyprenyl diphosphate. trans,trans-Farnesyl diphosphate + n Isopentenyl diphosphate <=> ditrans,polycis-Polyprenyl diphosphate + n Diphosphate (R05556, EC 2.5.1.87). Catalysed by ditrans,polycis-polyprenyl diphosphate synthase: DHDDS (141954739); dehydrodolichyl diphosphate syntase complex subunit NUS1: NUS1 (141940814).
trans,trans-Farnesyl diphosphate <=> all-trans-Decaprenyl diphosphate. trans,trans-Farnesyl diphosphate + 7 Isopentenyl diphosphate <=> all-trans-Decaprenyl diphosphate + 7 Diphosphate (R09249, EC 2.5.1.91). Catalysed by decaprenyl-diphosphate synthase subunit 2: PDSS2 (141940758).
trans,trans-Farnesyl diphosphate <=> S-Farnesyl protein. trans,trans-Farnesyl diphosphate + Protein-cysteine <=> S-Farnesyl protein + Diphosphate (R09844, EC 2.5.1.58). Catalysed by protein farnesyltransferase subunit beta: FNTB (141950439); protein farnesyltransferase/geranylgeranyltransferase type-1 subunit alpha: FNTA (141937626).
S-Farnesyl protein <=> Protein C-terminal S-farnesyl-L-cysteine. S-Farnesyl protein + H2O <=> Protein C-terminal S-farnesyl-L-cysteine + Peptide (R09845, EC 3.4.24.84). Catalysed by STE24 endopeptidase: ZMPSTE24 (141954787).
Protein C-terminal S-farnesyl-L-cysteine <=> Protein C-terminal S-farnesyl-L-cysteine methyl ester. S-Adenosyl-L-methionine + Protein C-terminal S-farnesyl-L-cysteine <=> S-Adenosyl-L-homocysteine + Protein C-terminal S-farnesyl-L-cysteine methyl ester (R04496, EC 2.1.1.100). Catalysed by protein-S-isoprenylcysteine O-methyltransferase: ICMT (141953830).
Farnesylcysteine <=> 2-trans,6-trans-Farnesal. Farnesylcysteine + Oxygen + H2O <=> 2-trans,6-trans-Farnesal + L-Cysteine + Hydrogen peroxide (R09562, EC 1.8.3.5, 1.8.3.6). Catalysed by prenylcysteine oxidase / farnesylcysteine lyase: PCYOX1 (141935717).
Lanosterol <=> 4,4-Dimethyl-5alpha-cholesta-8,14,24-trien-3beta-ol. Lanosterol + 6 Reduced ferredoxin + 6 H+ + 3 Oxygen <=> 4,4-Dimethyl-5alpha-cholesta-8,14,24-trien-3beta-ol + Formate + 6 Oxidized ferredoxin + 4 H2O (R12323, EC 1.14.15.36). Catalysed by sterol 14alpha-demethylase: CYP51A1.
Zymosterol <=> 5alpha-Cholest-8-en-3beta-ol. Zymosterol + NADPH + H+ <=> 5alpha-Cholest-8-en-3beta-ol + NADP+ (R07498, EC 1.3.1.72). Catalysed by Delta24-sterol reductase: DHCR24.
Acetyl-CoA + Oxaloacetate <=> Citrate. ATP + Citrate + CoA <=> ADP + Orthophosphate + Acetyl-CoA + Oxaloacetate (R00352, EC 2.3.3.8). Catalysed by ATP citrate (pro-S)-lyase: ACLY (141953446).
Acetyl-CoA <=> Malonyl-CoA. ATP + Acetyl-CoA + HCO3- <=> ADP + Orthophosphate + Malonyl-CoA (R00742, EC 6.4.1.2). Catalysed by acetyl-CoA carboxylase / biotin carboxylase 2: ACACB (141951136); acetyl-CoA carboxylase / biotin carboxylase 1: ACACA (141952709).
Acetaldehyde <=> Acetate. Acetaldehyde + NAD+ + H2O <=> Acetate + NADH + H+ (R00710, EC 1.2.1.3). Catalysed by aldehyde dehydrogenase (NAD+): ALDH2 (141951381), ALDH3A2 (141952422); aldehyde dehydrogenase family 9 member A1: ALDH9A1 (141946697); aldehyde dehydrogenase family 7 member A1: ALDH7A1 (141937534).
Acetate <=> Acetyl-CoA. ATP + Acetate + CoA <=> AMP + Diphosphate + Acetyl-CoA (R00235, EC 6.2.1.1). Catalysed by acetyl-CoA synthetase: ACSS1 (141941440), 141943313, ACSS2 (141951905).
Propanoyl-CoA + Acetyl-CoA <=> 2-Methylacetoacetyl-CoA. Propanoyl-CoA + Acetyl-CoA <=> CoA + 2-Methylacetoacetyl-CoA (R00927, EC 2.3.1.16). Catalysed by acetyl-CoA acyltransferase 2: ACAA2; acetyl-CoA acyltransferase: HADHB; acetyl-CoA acyltransferase 1: ACAA1.
Acetaldehyde <=> Acetate. Acetaldehyde + NADP+ + H2O <=> Acetate + NADPH + H+ (R00711, EC 1.2.1.5). Catalysed by aldehyde dehydrogenase (NAD(P)+): ALDH3B1 (141950433).
Very-long-chain acyl-CoA + Malonyl-CoA <=> Very-long-chain 3-oxoacyl-CoA. Very-long-chain acyl-CoA + Malonyl-CoA <=> Very-long-chain 3-oxoacyl-CoA + CO2 + CoA (R10825, EC 2.3.1.199). Catalysed by elongation of very long chain fatty acids protein 6: ELOVL6 (141942861); elongation of very long chain fatty acids protein 5: ELOVL5 (141940597); elongation of very long chain fatty acids protein 4: ELOVL4 (141940665); elongation of very long chain fatty acids protein 7: ELOVL7 (141938102).
4-Hydroxybenzoate + all-trans-Nonaprenyl diphosphate <=> 3-Nonaprenyl-4-hydroxybenzoate. all-trans-Nonaprenyl diphosphate + 4-Hydroxybenzoate <=> Diphosphate + 3-Nonaprenyl-4-hydroxybenzoate (R07273, EC 2.5.1.39). Catalysed by 4-hydroxybenzoate polyprenyltransferase: COQ2.
(9Z,12Z,15Z)-Octadecatrienoic acid <=> Stearidonic acid. (9Z,12Z,15Z)-Octadecatrienoic acid + Reduced acceptor + Oxygen <=> Stearidonic acid + Acceptor + 2 H2O (R07861, EC 1.14.19.-). Catalysed by acyl-CoA 6-desaturase (Delta-6 desaturase): 141950029.
L-Aspartate <=> Oxaloacetate. L-Aspartate + 2-Oxoglutarate <=> Oxaloacetate + L-Glutamate (R00355, EC 2.6.1.1). Catalysed by aspartate aminotransferase, cytoplasmic: GOT1; aspartate aminotransferase, mitochondrial: GOT2.
Pyruvate <=> Phosphoenolpyruvate. ATP + Pyruvate <=> ADP + Phosphoenolpyruvate (R00200, EC 2.7.1.40). Catalysed by pyruvate kinase: PKM (141948037).
Pyruvate <=> Acetyl-CoA. Pyruvate + CoA + NAD+ <=> Acetyl-CoA + CO2 + NADH + H+ (R00209, EC 1.2.1.104). Catalysed by pyruvate dehydrogenase E1 component subunit alpha: PDHA1 (141939278); pyruvate dehydrogenase E1 component subunit beta: PDHB (141947675); dihydrolipoyl dehydrogenase: DLD; pyruvate dehydrogenase E2 component (dihydrolipoyllysine-residue acetyltransferase): DLAT (141935118).
Oxaloacetate <=> Phosphoenolpyruvate. GTP + Oxaloacetate <=> GDP + Phosphoenolpyruvate + CO2 (R00431, EC 4.1.1.32). Catalysed by phosphoenolpyruvate carboxykinase (GTP): PCK1 (141951799).
Oxaloacetate <=> Phosphoenolpyruvate. ITP + Oxaloacetate <=> IDP + Phosphoenolpyruvate + CO2 (R00726, EC 4.1.1.32). Catalysed by phosphoenolpyruvate carboxykinase (GTP): PCK1.
3,4-Dihydroxy-L-phenylalanine <=> Dopamine. 3,4-Dihydroxy-L-phenylalanine <=> Dopamine + CO2 (R02080, EC 4.1.1.28). Catalysed by aromatic-L-amino-acid/L-tryptophan decarboxylase: DDC.
L-Tyrosine <=> 3,4-Dihydroxy-L-phenylalanine. L-Tyrosine + Oxygen <=> 3,4-Dihydroxy-L-phenylalanine + H2O (R00731, EC 1.14.18.1). Catalysed by tyrosinase: TYR (141940275).
L-Tyrosine <=> 3-(4-Hydroxyphenyl)pyruvate. L-Tyrosine + 2-Oxoglutarate <=> 3-(4-Hydroxyphenyl)pyruvate + L-Glutamate (R00734, EC 2.6.1.1, 2.6.1.5). Catalysed by tyrosine aminotransferase: TAT; aspartate aminotransferase, cytoplasmic: GOT1; aspartate aminotransferase, mitochondrial: GOT2.
L-Tyrosine <=> Tyramine. L-Tyrosine <=> Tyramine + CO2 (R00736, EC 4.1.1.28). Catalysed by aromatic-L-amino-acid/L-tryptophan decarboxylase: DDC.
Tyramine <=> Dopamine. Tyramine + Oxygen + NADH + H+ <=> Dopamine + NAD+ + H2O (R02383, EC 1.14.18.1). Catalysed by tyrosinase: TYR.
L-Tyrosine <=> 3,4-Dihydroxy-L-phenylalanine. L-Tyrosine + Tetrahydrobiopterin + Oxygen <=> 3,4-Dihydroxy-L-phenylalanine + 4a-Hydroxytetrahydrobiopterin (R07212, EC 1.14.16.2). Catalysed by tyrosine 3-monooxygenase: 141944165, TH (141950169).
Menaquinol <=> 2,3-Epoxymenaquinone. 2,3-Epoxymenaquinone + Gla protein + H2O <=> Menaquinol + Gla protein precursor + CO2 + Oxygen (R09991, EC 4.1.1.90). Catalysed by vitamin K-dependent gamma-carboxylase: GGCX (141935623).
Menaquinone <=> 2,3-Epoxymenaquinone. 2,3-Epoxymenaquinone + Dithiothreitol <=> Menaquinone + Oxidized dithiothreitol + H2O (R09992, EC 1.17.4.4). Catalysed by vitamin-K-epoxide reductase (warfarin-sensitive): VKORC1L1 (141952636).
Phylloquinone <=> Vitamin K1 epoxide. Phylloquinone + Oxidized dithiothreitol + H2O <=> Vitamin K1 epoxide + Dithiothreitol (R03511, EC 1.17.4.4). Catalysed by vitamin-K-epoxide reductase (warfarin-sensitive): VKORC1L1.
Phylloquinol <=> Vitamin K1 epoxide. Gla protein + Vitamin K1 epoxide + H2O <=> Gla protein precursor + Phylloquinol + CO2 + Oxygen (R05144, EC 4.1.1.90). Catalysed by vitamin K-dependent gamma-carboxylase: GGCX.
L-Histidine <=> Histamine. L-Histidine <=> Histamine + CO2 (R01167, EC 4.1.1.22). Catalysed by histidine decarboxylase: HDC (141948361).
2-Oxoglutarate <=> Succinyl-CoA. 2-Oxoglutarate + CoA + NAD+ <=> Succinyl-CoA + CO2 + NADH + H+ (R08549, EC 1.2.1.105). Catalysed by 2-oxoglutarate dehydrogenase E1 component: OGDH (141935805), OGDHL (141945813); dihydrolipoyl dehydrogenase: DLD; 2-oxoglutarate dehydrogenase E2 component (dihydrolipoamide succinyltransferase): DLST (141943327).
Uroporphyrinogen I <=> Coproporphyrinogen I. Uroporphyrinogen I <=> Coproporphyrinogen I + 4 CO2 (R04972, EC 4.1.1.37). Catalysed by uroporphyrinogen decarboxylase: UROD.
Heme <=> Biliverdin. Heme + 3 [Reduced NADPH---hemoprotein reductase] + 3 Oxygen <=> Biliverdin + CO + Fe2+ + 3 [Oxidized NADPH---hemoprotein reductase] + 3 H2O (R00311, EC 1.14.14.18). Catalysed by heme oxygenase 1: HMOX1 (141944561).
Heme <=> Heme O. Heme + H2O + trans,trans-Farnesyl diphosphate <=> Heme O + Diphosphate (R07411, EC 2.5.1.141). Catalysed by heme o synthase: COX10 (141952097).
3-Phospho-D-glycerate <=> 3-Phospho-D-glyceroyl phosphate. ATP + 3-Phospho-D-glycerate <=> ADP + 3-Phospho-D-glyceroyl phosphate (R01512, EC 2.7.2.3). Catalysed by phosphoglycerate kinase: PGK1 (141949272).
3-Phospho-D-glycerate <=> 3-Phosphonooxypyruvate. 3-Phospho-D-glycerate + NAD+ <=> 3-Phosphonooxypyruvate + NADH + H+ (R01513, EC 1.1.1.95). Catalysed by D-3-phosphoglycerate dehydrogenase / 2-oxoglutarate reductase: PHGDH (141946665).
L-Serine <=> Pyruvate. L-Serine <=> Pyruvate + Ammonia (R00220, EC 4.3.1.17, 4.3.1.19). Catalysed by threonine dehydratase: 141945837; L-serine/L-threonine ammonia-lyase: SDSL (141951356).
L-Serine <=> O-Phospho-L-serine. O-Phospho-L-serine + H2O <=> L-Serine + Orthophosphate (R00582, EC 3.1.3.3). Catalysed by phosphoserine phosphatase: PSPH (141952713).
O-Phospho-L-serine <=> 3-Phosphonooxypyruvate. O-Phospho-L-serine + 2-Oxoglutarate <=> 3-Phosphonooxypyruvate + L-Glutamate (R04173, EC 2.6.1.52). Catalysed by phosphoserine aminotransferase: PSAT1 (141937841).
L-Serine <=> L-Cysteine. L-Serine + Hydrogen sulfide <=> L-Cysteine + H2O (R00891, EC 4.2.1.22). Catalysed by cystathionine beta-synthase: 141939188.
L-Serine <=> L-Cystathionine. L-Serine + L-Homocysteine <=> L-Cystathionine + H2O (R01290, EC 4.2.1.22). Catalysed by cystathionine beta-synthase: 141939188.
L-Cystathionine <=> L-Homocysteine. L-Cystathionine + H2O <=> L-Homocysteine + Ammonia + Pyruvate (R01286, EC 4.4.1.13). Catalysed by kynurenine---oxoglutarate transaminase / cysteine-S-conjugate beta-lyase / glutamine---phenylpyruvate transaminase: KYAT3 (141946523).
L-Homocysteine <=> L-Methionine. 5-Methyltetrahydrofolate + L-Homocysteine <=> Tetrahydrofolate + L-Methionine (R00946, EC 2.1.1.13). Catalysed by 5-methyltetrahydrofolate--homocysteine methyltransferase: MTR (141941090).
2-Oxo-5-methylthiopentanoic acid <=> Homomethionine. 2-Oxo-5-methylthiopentanoic acid + L-Amino acid <=> Homomethionine + 2-Oxo acid (R08622, EC 2.6.1.-). Catalysed by branched-chain amino acid aminotransferase: BCAT1.
L-Homocysteine <=> L-Methionine. Betaine + L-Homocysteine <=> N,N-Dimethylglycine + L-Methionine (R02821, EC 2.1.1.5). Catalysed by betaine-homocysteine S-methyltransferase: 141938099.
D-Glycerate <=> 2-Phospho-D-glycerate. D-Glycerate + ATP <=> 2-Phospho-D-glycerate + ADP (R08572, EC 2.7.1.165). Catalysed by glycerate 2-kinase: GLYCTK (141947852).
2-Phospho-D-glycerate <=> Phosphoenolpyruvate. 2-Phospho-D-glycerate <=> Phosphoenolpyruvate + H2O (R00658, EC 4.2.1.11). Catalysed by enolase 4: ENO4 (141946110).
2-Phospho-D-glycerate <=> 3-Phospho-D-glycerate (R01518, EC 5.4.2.11). Catalysed by 2,3-bisphosphoglycerate-dependent phosphoglycerate mutase: PGAM1 (141946020); bisphosphoglycerate/phosphoglycerate mutase: BPGM (141944628).
Ammonia <=> L-Glutamine. L-Glutamine + H2O <=> L-Glutamate + Ammonia (R00256, EC 3.5.1.2, 6.3.5.5). Catalysed by glutaminase: GLS (141945129); carbamoyl-phosphate synthase / aspartate carbamoyltransferase / dihydroorotase: CAD.
L-Proline <=> (S)-1-Pyrroline-5-carboxylate. L-Proline + NAD+ <=> (S)-1-Pyrroline-5-carboxylate + NADH + H+ (R01248, EC 1.5.1.2). Catalysed by pyrroline-5-carboxylate reductase: PYCR1 (141952354).
L-Proline <=> (S)-1-Pyrroline-5-carboxylate. L-Proline + NADP+ <=> (S)-1-Pyrroline-5-carboxylate + NADPH + H+ (R01251, EC 1.5.1.2). Catalysed by pyrroline-5-carboxylate reductase: PYCR1.
L-Proline <=> (S)-1-Pyrroline-5-carboxylate. L-Proline + Quinone <=> (S)-1-Pyrroline-5-carboxylate + Hydroquinone (R01253, EC 1.5.5.2). Catalysed by proline dehydrogenase: PRODH (141951278).
ATP + Glycerol <=> ADP + sn-Glycerol 3-phosphate (R00847, EC 2.7.1.30). Catalysed by glycerol kinase: GK (141939237).
ATP + Glycerone <=> ADP + Glycerone phosphate (R01011, EC 2.7.1.29). Catalysed by triose/dihydroxyacetone kinase / FAD-AMP lyase (cyclizing): TKFC (141950432).
ADP <=> ATP. ATP + H2O <=> ADP + Orthophosphate (R00086, EC 3.6.1.15, 3.6.1.5). Catalysed by apyrase: ENTPD3 (141939870), ENTPD1 (141945993), 141952911, 141952943, ENTPD8 (141952980); nucleoside-triphosphatase: NTPCR (141941069).
ATP + 1-Acylglycerol <=> ADP + 1-Acyl-sn-glycerol 3-phosphate (R02757, EC 2.7.1.94). Catalysed by acylglycerol kinase: AGK (141944715).
Links 1-Acylglycerol and Glycerol. 1-Acylglycerol + H2O <=> Glycerol + Fatty acid (R01351, EC 3.1.1.23). Catalysed by acylglycerol lipase: MGLL (141947583).
Links Glycerol and D-Glyceraldehyde. Glycerol + NAD+ <=> D-Glyceraldehyde + NADH + H+ (R01036, EC 1.1.1.21). Catalysed by aldehyde reductase: 141944624.
Links D-Glyceraldehyde and D-Glycerate. D-Glyceraldehyde + NAD+ + H2O <=> D-Glycerate + NADH + H+ (R01752, EC 1.2.1.3). Catalysed by aldehyde dehydrogenase (NAD+): ALDH2, ALDH3A2; aldehyde dehydrogenase family 9 member A1: ALDH9A1; aldehyde dehydrogenase family 7 member A1: ALDH7A1.

The pathway described above: Biosynthesis of secondary metabolites - Strix uralensis (Ural owl)
KEGG pathway sura01110
Class: Pathway map
